28131.7 (emmamglass/PATHGENN): Toluene degradation
Organism: Prevotella intermedia
5 reactions and 2 genes.
The model file names no subsystems; reactions are grouped by the subsystem or pathway that their identifiers have in BiGG, VMH, KEGG or MetaCyc, so a group may be only a fragment of its pathway.
The model names genes by KEGG entries, such as psyg:AK825_07395. These are probably homologs, not this organism's own genes.

1. Toluene,NADPH:oxogen oxidoreductase (2-hydroxylating), EC 1.14.13.7
   Toluol + NADPH + O2 + H+ => o-Cresol + H2O + NADP  (cytosol)
   Genes: psyg:AK825_07395

2. o-Cresol,NADPH:oxogen oxidoreductase (2-hydroxylating), EC 1.14.13.7
   NADPH + O2 + H+ + o-Cresol => 3-Methylcatechol + H2O + NADP  (cytosol)
   Genes: psyg:AK825_07395

3. Dienelactone Hydrolase, EC 3.1.1.45
   2-Chloro-5-methyl-cis-dienelactone + H2O <=> 2-Chloro-5-methylmaleylacetate + H+  (cytosol)
   Genes: thc:TCCBUS3UF1_17280

4. Dienelactone Hydrolase, EC 3.1.1.45
   3-Chloro-2-methylmaleylacetate + H+ => 3-Chloro-2-methyldienelactone + H2O  (cytosol)
   Genes: thc:TCCBUS3UF1_17280

5. 4-hydroxybenzaldehyde:NAD+ oxidoreductase, EC 1.2.1.28, 1.2.1.64
   p-Hydroxybenzaldehyde + H2O + NAD => NADH + 2 H+ + 4-Hydroxybenzoate  (cytosol)

Genes: psyg:AK825_07395, thc:TCCBUS3UF1_17280